Edwardsiella_ictaluri_Metacyc (JunGeng/Microbiota-D3): L-proline biosynthesis III
Organism: Edwardsiella ictaluri
3 reactions and 3 genes.

- ATP + L-glutamate -> ADP + gamma-L-glutamyl 5-phosphate in the system. glutamate 5-kinase;gamma-glutamyl kinase (EC 2.7.2.11), encoded by proB [WP_015870316.1].
- gamma-L-glutamyl 5-phosphate + NADPH + H+ -> L-glutamate-5-semialdehyde + NADP+ + phosphate in the system. glutamate-5-semialdehyde dehydrogenase;gamma-glutamyl phosphate reductase (EC 1.2.1.41), encoded by proA [WP_015870317.1].
- (S)-1-pyrroline-5-carboxylate + NADH-P-OR-NOP + 2 H+ -> NAD(P)+ + L-proline in the system. pyrroline-5-carboxylate reductase;PCA reductase (EC 1.5.1.2), encoded by proC [WP_015872932.1].

Genes: proA, proB, proC